Galactose metabolism in Bacillus amyloliquefaciens TA208
Subsystem of Path2Models BMID000000140273, a genome-scale metabolic model of Bacillus amyloliquefaciens TA208. It holds 25 reactions and 17 genes.
The model assigns no subsystems; reactions are grouped by the KEGG pathway of their KEGG reaction, so a group may be only a fragment of its pathway. Arrows are two-way because the pipeline did not curate directions.

reaction | equation | compartment | EC | gene rule | PMID
MNXR34277_i: alpha-D-Glucose 1-phosphate 1,6-phosphomutase | alpha-D-glucose 6-phosphate(2-) ⇌ alpha-D-glucose 1-phosphate(2-) | intracellular | 5.4.2.10, 5.4.2.2, 5.4.2.5, 5.4.2.6, 5.4.2.8 | BAMTA208_04345 | -
MNXR37123_i: UTP:alpha-D-glucose-1-phosphate uridylyltransferase | H(+) + diphosphate(3-) + UDP-D-glucose(2-) ⇌ H(+) + UTP (3-) + alpha-D-glucose 1-phosphate(2-) | intracellular | 2.7.7.9 | BAMTA208_07875 or BAMTA208_18060 | -
MNXR56013_i: UDP-glucose:alpha-D-galactose-1-phosphate uridylyltransferase | alpha-D-galactose 1-phosphate(2-) + UDP-D-glucose(2-) ⇌ alpha-D-glucose 1-phosphate(2-) + UDP-alpha-D-galactose | intracellular | 2.7.7.12 | BAMTA208_19340 | -
MNXR55998_i: UDP-glucose 4-epimerase | UDP-D-glucose(2-) ⇌ UDP-alpha-D-galactose | intracellular | 5.1.3.2 | BAMTA208_17245 or BAMTA208_19675 | -
MNXR55540_i: UTP:alpha-D-galactose-1-phosphate uridylyltransferase | H(+) + diphosphate(3-) + UDP-alpha-D-galactose ⇌ H(+) + UTP (3-) + alpha-D-galactose 1-phosphate(2-) | intracellular | 2.7.7.10 | BAMTA208_19340 | -
MNXR32659_i: ATP:D-galactose 1-phosphotransferase | H(+) + alpha-D-galactose 1-phosphate(2-) + ADP ⇌ ATP + D-galactopyranose | intracellular | 2.7.1.6 | BAMTA208_19345 | -
MNXR35877_i: R03634 | raffinose + D-galactopyranose ⇌ stachyose + H2O | intracellular | 3.2.1.22 | BAMTA208_14810 | -
MNXR59507_i: Stachyose fructohydrolase | stachyose + H2O ⇌ beta-D-fructofuranose + manninotriose | intracellular | 3.2.1.26 | BAMTA208_17540 or BAMTA208_19245 | -
MNXR59878_i: R05549 | melibiose + D-galactopyranose ⇌ manninotriose + H2O | intracellular | 3.2.1.22 | BAMTA208_14810 | -
MNXR55928_i: sucrose glucohydrolase | sucrose + H2O ⇌ beta-D-fructofuranose + D-glucopyranose | intracellular | 3.2.1.10, 3.2.1.20, 3.2.1.26, 3.2.1.48 | BAMTA208_15535 or BAMTA208_01295 | -
MNXR55876_i: Raffinose fructohydrolase | H2O + raffinose ⇌ melibiose + beta-D-fructofuranose | intracellular | 3.2.1.26 | BAMTA208_17540 or BAMTA208_19245 | -
MNXR31035_i: melibiose galactohydrolase | melibiose + H2O ⇌ D-glucopyranose + D-galactopyranose | intracellular | 3.2.1.20, 3.2.1.22 | BAMTA208_14810 | -
MNXR32322_i: Raffinose galactohydrolase | H2O + raffinose ⇌ sucrose + D-galactopyranose | intracellular | 3.2.1.22 | BAMTA208_14810 | -
MNXR31560_i: Galactosylglycerol galactohydrolase | H2O + 3-beta-D-galactosyl-sn-glycerol ⇌ alditol + D-galactopyranose | intracellular | 3.2.1.22 | BAMTA208_14810 | -
MNXR31168_i: Epimelibiose galactohydrolase | H2O + Epimelibiose ⇌ D-mannopyranose + D-galactopyranose | intracellular | 3.2.1.22 | BAMTA208_14810 | -
MNXR55703_i: Melibiitol galactohydrolase | H2O + 1-O-β-D-glucopyranosyl-D-mannitol ⇌ D-glucitol + D-galactopyranose | intracellular | 3.2.1.22 | BAMTA208_14810 | -
MNXR31508_i: 3-O-alpha-D-Galactosyl-1D-myo-inositol galactohydrolase | H2O + alpha-D-galactosyl-(1->3)-1D-myo-inositol ⇌ myo-inositol + D-galactopyranose | intracellular | 3.2.1.22 | BAMTA208_14810 | -
MNXR59464_i: UTP:D-Tagatose 6-phosphate 1-phosphotransferase | 2 H(+) + D-tagatose 1,6-bisphosphate + UDP ⇌ UTP (3-) + D-tagatofuranose 6-phosphate(2-) | intracellular | 2.7.1.11 | BAMTA208_14345 | -
MNXR4173_i: ATP:D-tagatose-6-phosphate 1-phosphotransferase | H(+) + D-tagatose 1,6-bisphosphate + ADP ⇌ ATP + D-tagatofuranose 6-phosphate(2-) | intracellular | 2.7.1.11, 2.7.1.144, 2.7.1.145, 2.7.1.56 | BAMTA208_14345 | -
MNXR59463_i: CTP:D-Tagatose 6-phosphate 1-phosphotransferase | 2 H(+) + D-tagatose 1,6-bisphosphate + CDP ⇌ CTP(3-) + D-tagatofuranose 6-phosphate(2-) | intracellular | 2.7.1.11 | BAMTA208_14345 | -
MNXR59465_i: ITP:D-Tagatose 6-phosphate 1-phosphotransferase | 2 H(+) + D-tagatose 1,6-bisphosphate + IDP ⇌ ITP(3-) + D-tagatofuranose 6-phosphate(2-) | intracellular | 2.7.1.11 | BAMTA208_14345 | -
MNXR14890_i: ATP:alpha-D-glucose 6-phosphotransferase | H(+) + alpha-D-glucose 6-phosphate(2-) + ADP ⇌ ATP + alpha-D-glucose | intracellular | 2.7.1.1, 2.7.1.2 | BAMTA208_12770 | -
MNXR14892_i: alpha-D-Glucose 6-phosphate phosphohydrolase | H2O + alpha-D-glucose 6-phosphate(2-) ⇌ phosphate + alpha-D-glucose | intracellular | 3.1.3.9 | BAMTA208_12770 | -
MNXR59466_i: Lactose 6-phosphate 6-phosphogalactohydrolase | H2O + lactose 6-phosphate ⇌ beta-D-glucose + D-galactose 6-phosphate | intracellular | 3.2.1.85 | BAMTA208_11095 | -
MNXR15663_i: Protein-N(pai)-phosphohistidine:sugar N(pai)-phosphotransferase | 2 H(+) + lactose 6-phosphate + Protein histidine ⇌ lactose + Protein N(pi)-phospho-L-histidine | intracellular | 2.7.1.69 | BAMTA208_11100 or BAMTA208_11105 | -

Genes: BAMTA208_04345, BAMTA208_12770, BAMTA208_07875, BAMTA208_18060, BAMTA208_14810, BAMTA208_14345, BAMTA208_11095, BAMTA208_17540, BAMTA208_19245, BAMTA208_15535, BAMTA208_01295, BAMTA208_11100, BAMTA208_11105, BAMTA208_17245, BAMTA208_19675, BAMTA208_19340, BAMTA208_19345